C_beijerinckii_13821 (DriesClose/Validation-PaRMMoSaHN): inosine-5'-phosphate biosynthesis III
Organism: an organism or community that the file does not name
6 reactions and 6 genes.

1. N6-(1,2-dicarboxyethyl)AMP AMP-lyase (fumarate-forming) (rxn00800_c0), EC 4.3.2.2
   Adenylosuccinate <=> AMP + Fumarate  (cytosol)
   Genes: EGBHEG_19775

2. 1-(5'-Phosphoribosyl)-5-amino-4-(N-succinocarboxamide)-imidazole AMP-lyase (rxn03136_c0), EC 4.3.2.2
   SAICAR <=> H+ + Fumarate + AICAR  (cytosol)
   Genes: EGBHEG_19775

3. IMP 1,2-hydrolase (decyclizing) (rxn00832_c0), EC 3.5.4.10
   H2O + IMP <=> FAICAR  (cytosol)
   Genes: EGBHEG_18820

4. 5-carboxyamino-1-(5-phospho-D-ribosyl)imidazole carboxymutase (rxn05115_c0), EC 5.4.99.18
   5-phosphoribosyl-5-carboxyaminoimidazole <=> 5'-Phosphoribosyl-4-carboxy-5-aminoimidazole  (cytosol)
   Genes: EGBHEG_18795

5. 1-(5-Phosphoribosyl)-5-amino-4-carboxyimidazole:L-aspartate ligase (ADP-forming) (rxn03147_c0), EC 6.3.2.6
   ATP + L-Aspartate + 5'-Phosphoribosyl-4-carboxy-5-aminoimidazole => Phosphate + H+ + ADP + SAICAR  (cytosol)
   Genes: EGBHEG_18800

6. NCAIR synthetase and NCAIR mutase (rxn05229_c0)
   ATP + H2CO3 + AIR => Phosphate + H+ + ADP + 5'-Phosphoribosyl-4-carboxy-5-aminoimidazole  (cytosol)
   Genes: EGBHEG_08635 or EGBHEG_25740